Amino Sugar and Nucleotide Sugar Metabolism III (SMP0434850)

Organism: Escherichia coli (strain B / BL21-DE3)
Category: Metabolite Pathway / Metabolic
Propagated by homology from SMP0000914

Summary:
The synthesis of amino sugars and nucleotide sugars starts with the phosphorylation of N-Acetylmuramic acid (MurNac) through its transport from the periplasmic space to the cytoplasm. Once in the cytoplasm, MurNac and water undergo a reversible reaction catalyzed by N-acetylmuramic acid 6-phosphate etherase, producing a D-lactic acid and N-Acetyl-D-Glucosamine 6-phosphate. This latter compound can also be introduced into the cytoplasm through a phosphorylating PTS permase in the inner membrane that allows for the transport of N-Acetyl-D-glucosamine from the periplasmic space. N-Acetyl-D-Glucosamine 6-phosphate can also be obtained from chitin dependent reactions. Chitin is hydrated through a bifunctional chitinase to produce chitobiose. This in turn gets hydrated by a beta-hexosaminidase to produce N-acetyl-D-glucosamine. The latter undergoes an atp dependent phosphorylation leading to the production of N-Acetyl-D-Glucosamine 6-phosphate. N-Acetyl-D-Glucosamine 6-phosphate is then be deacetylated in order to produce Glucosamine 6-phosphate through a N-acetylglucosamine-6-phosphate deacetylase. This compound can either be isomerized or deaminated into Beta-D-fructofuranose 6-phosphate through a glucosamine-fructose-6-phosphate aminotransferase and a glucosamine-6-phosphate deaminase respectively. Glucosamine 6-phosphate undergoes a reversible reaction to glucosamine 1 phosphate through a phosphoglucosamine mutase. This compound is then acetylated through a bifunctional protein glmU to produce a N-Acetyl glucosamine 1-phosphate. N-Acetyl glucosamine 1-phosphate enters the nucleotide sugar synthesis by reacting with UTP and hydrogen ion through a bifunctional protein glmU releasing pyrophosphate and a Uridine diphosphate-N-acetylglucosamine.This compound can either be isomerized into a UDP-N-acetyl-D-mannosamine or undergo a reaction with phosphoenolpyruvic acid through UDP-N-acetylglucosamine 1-carboxyvinyltransferase releasing a phosphate and a UDP-N-Acetyl-alpha-D-glucosamine-enolpyruvate. UDP-N-acetyl-D-mannosamine undergoes a NAD dependent dehydrogenation through a UDP-N-acetyl-D-mannosamine dehydrogenase, releasing NADH, a hydrogen ion and a UDP-N-Acetyl-alpha-D-mannosaminuronate, This compound is then used in the production of enterobacterial common antigens. UDP-N-Acetyl-alpha-D-glucosamine-enolpyruvate is reduced through a NADPH dependent UDP-N-acetylenolpyruvoylglucosamine reductase, releasing a NADP and a UDP-N-acetyl-alpha-D-muramate. This compound is involved in the D-glutamine and D-glutamate metabolism.